ARG transport in Acinetobacter baumannii strain 470.2929
Subsystem of iCN718 strain model 470.2929, a genome-scale metabolic model of Acinetobacter baumannii strain 470.2929. It holds 3 reactions and 1 gene.

- L-Arginine [extracellular space] + H+ [extracellular space] => L-Arginine [cytosol] + H+ [cytosol]. L arganine reversible transport via proton symport, no gene assigned.
- L-Arginine [extracellular space] + ATP C10H12N5O13P3 [cytosol] + H2O [cytosol] => ADP C10H12N5O10P2 [cytosol] + L-Arginine [cytosol] + H+ [cytosol] + Phosphate [cytosol]. L-arginine transport via ABC system (EC 3.6.3.21), no gene assigned.
- L-Arginine [extracellular space] + Ornithine [cytosol] => L-Arginine [cytosol] + Ornithine [extracellular space]. Arginine/ornithine antiporter, encoded by ABAYE2872.